A KEGG organism pathway
Organism: Halobacteroides halobius (Prokaryotes > Bacteria > Clostridia > Halobacteroides)
Genes are placed on KEGG's reference pathway by orthology. The organism may not use every step.
Only part of this genome's gene assignments is listed here. (part 2 of 2)

Further reactions:
* Indoleglycerol phosphate <=> Indole. Indoleglycerol phosphate <=> Indole + D-Glyceraldehyde 3-phosphate (R02340, EC 4.2.1.20). Catalysed by tryptophan synthase alpha chain: Halha_0395; tryptophan synthase beta chain: Halha_0394.
* L-Methionine <=> S-Adenosyl-L-methionine. Orthophosphate + Diphosphate + S-Adenosyl-L-methionine <=> ATP + L-Methionine + H2O (R00177, EC 2.5.1.6). Catalysed by S-adenosylmethionine synthetase: Halha_0869.
* Acetyl-CoA + Oxaloacetate <=> Citrate. Citrate + CoA <=> Acetyl-CoA + H2O + Oxaloacetate (R00351, EC 2.3.3.1). Catalysed by citrate synthase: Halha_2300.
* Citrate <=> cis-Aconitate. Citrate <=> cis-Aconitate + H2O (R01325, EC 4.2.1.3). Catalysed by aconitate hydratase 2 / 2-methylisocitrate dehydratase: Halha_0315.
* cis-Aconitate <=> Isocitrate. Isocitrate <=> cis-Aconitate + H2O (R01900, EC 4.2.1.3). Catalysed by aconitate hydratase 2 / 2-methylisocitrate dehydratase: Halha_0315.
* L-Ornithine <=> D-Ornithine (R00672, EC 5.1.1.12). Catalysed by ornithine racemase: Halha_0224.
* L-Arogenate <=> L-Phenylalanine. L-Arogenate <=> L-Phenylalanine + H2O + CO2 (R00691, EC 4.2.1.51). Catalysed by prephenate dehydratase: Halha_1863.
* L-Glutamate + L-Cysteine => gamma-L-Glutamyl-L-cysteine. ATP + L-Glutamate + L-Cysteine <=> ADP + Orthophosphate + gamma-L-Glutamyl-L-cysteine (R00894, EC 6.3.2.2). Catalysed by glutamate---cysteine ligase: Halha_1392.
* trans,trans-Farnesyl diphosphate <=> di-trans,poly-cis-Undecaprenyl diphosphate. trans,trans-Farnesyl diphosphate + 8 Isopentenyl diphosphate <=> di-trans,poly-cis-Undecaprenyl diphosphate + 8 Diphosphate (R06447, EC 2.5.1.31). Catalysed by undecaprenyl diphosphate synthase: Halha_0689, Halha_1305.
* Acyl-carrier protein + Malonyl-CoA <=> Malonyl-[acyl-carrier protein]. Malonyl-CoA + Acyl-carrier protein <=> CoA + Malonyl-[acyl-carrier protein] (R01626, EC 2.3.1.39). Catalysed by [acyl-carrier-protein] S-malonyltransferase: Halha_1419.
* Acetyl-CoA <=> Malonyl-CoA. ATP + Acetyl-CoA + HCO3- <=> ADP + Orthophosphate + Malonyl-CoA (R00742, EC 6.4.1.2). Catalysed by acetyl-CoA carboxylase, biotin carboxylase subunit: Halha_0542; acetyl-CoA carboxylase carboxyl transferase subunit alpha: Halha_0397; acetyl-CoA carboxylase carboxyl transferase subunit beta: Halha_0396.
* cis-beta-D-Glucosyl-2-hydroxycinnamate <=> cis-2-Hydroxycinnamate. cis-beta-D-Glucosyl-2-hydroxycinnamate + H2O <=> cis-2-Hydroxycinnamate + D-Glucose (R04998, EC 3.2.1.21). Catalysed by beta-glucosidase: Halha_0267; beta-glucosidase: Halha_0257.
* Malonyl-CoA <=> Dodecanoyl-[acyl-carrier protein]. Malonyl-CoA + Acetyl-CoA <=> Dodecanoyl-[acyl-carrier protein] (R11671). Catalysed by 3-oxoacyl-[acyl-carrier protein] reductase: Halha_1418, Halha_1553; [acyl-carrier-protein] S-malonyltransferase: Halha_1419.
* L-Aspartate <=> Oxaloacetate. L-Aspartate + 2-Oxoglutarate <=> Oxaloacetate + L-Glutamate (R00355, EC 2.6.1.1). Catalysed by aspartate aminotransferase: Halha_0382.
* Glycerone phosphate <=> sn-Glycerol 1-phosphate. sn-Glycerol 1-phosphate + NAD+ <=> Glycerone phosphate + NADH + H+ (R05679, EC 1.1.1.261). Catalysed by glycerol-1-phosphate dehydrogenase [NAD(P)+]: Halha_1740.
* Glycerone phosphate <=> sn-Glycerol 1-phosphate. sn-Glycerol 1-phosphate + NADP+ <=> Glycerone phosphate + NADPH + H+ (R05680, EC 1.1.1.261). Catalysed by glycerol-1-phosphate dehydrogenase [NAD(P)+]: Halha_1740.
* Pyruvate <=> Phosphoenolpyruvate. ATP + Pyruvate <=> ADP + Phosphoenolpyruvate (R00200, EC 2.7.1.40). Catalysed by pyruvate kinase: Halha_0399.
* Pyruvate <=> Acetyl-CoA. 2 Reduced ferredoxin + Acetyl-CoA + CO2 + 2 H+ <=> 2 Oxidized ferredoxin + Pyruvate + CoA (R01196, EC 1.2.7.1). Catalysed by pyruvate ferredoxin oxidoreductase alpha subunit: Halha_0053; pyruvate ferredoxin oxidoreductase beta subunit: Halha_0054; pyruvate ferredoxin oxidoreductase delta subunit: Halha_0052; pyruvate ferredoxin oxidoreductase gamma subunit: Halha_0051; pyruvate-ferredoxin/flavodoxin oxidoreductase: Halha_0049.
* L-Tyrosine <=> 3-(4-Hydroxyphenyl)pyruvate. L-Tyrosine + 2-Oxoglutarate <=> 3-(4-Hydroxyphenyl)pyruvate + L-Glutamate (R00734, EC 2.6.1.1, 2.6.1.9). Catalysed by aspartate aminotransferase: Halha_0382; histidinol-phosphate aminotransferase: Halha_1408.
* Dimethylallyl diphosphate <=> tRNA containing 6-isopentenyladenosine. Dimethylallyl diphosphate + tRNA adenine <=> Diphosphate + tRNA containing 6-isopentenyladenosine (R01122, EC 2.5.1.75). Catalysed by tRNA dimethylallyltransferase: Halha_0967.
* L-Glutamate <=> 2-Oxoglutarate. 2 L-Glutamate + NADP+ <=> L-Glutamine + 2-Oxoglutarate + NADPH + H+ (R00114, EC 1.4.1.13). Catalysed by glutamate synthase (NADPH) large chain: Halha_1493; glutamate synthase (NADPH) small chain: Halha_0550, Halha_1063, Halha_1492.
* L-Glutamate <=> L-Glutamyl 5-phosphate. ATP + L-Glutamate <=> ADP + L-Glutamyl 5-phosphate (R00239, EC 2.7.2.11). Catalysed by glutamate 5-kinase: Halha_1980.
* L-Glutamate <=> N-Acetyl-L-glutamate. Acetyl-CoA + L-Glutamate <=> CoA + N-Acetyl-L-glutamate (R00259, EC 2.3.1.1). Catalysed by glutamate N-acetyltransferase / amino-acid N-acetyltransferase: Halha_0755.
* N-Acetyl-L-glutamate <=> N-Acetyl-L-glutamate 5-phosphate. ATP + N-Acetyl-L-glutamate <=> ADP + N-Acetyl-L-glutamate 5-phosphate (R02649, EC 2.7.2.8). Catalysed by acetylglutamate kinase: Halha_0756.
* 3-Phospho-D-glycerate <=> 3-Phospho-D-glyceroyl phosphate. ATP + 3-Phospho-D-glycerate <=> ADP + 3-Phospho-D-glyceroyl phosphate (R01512, EC 2.7.2.3). Catalysed by phosphoglycerate kinase: Halha_2109.
* 3-Phospho-D-glycerate <=> 3-Phosphonooxypyruvate. 3-Phospho-D-glycerate + NAD+ <=> 3-Phosphonooxypyruvate + NADH + H+ (R01513, EC 1.1.1.95). Catalysed by D-3-phosphoglycerate dehydrogenase / 2-oxoglutarate reductase: Halha_0026, Halha_2528.
* L-Serine <=> Pyruvate. L-Serine <=> Pyruvate + Ammonia (R00220, EC 4.3.1.19). Catalysed by threonine dehydratase: Halha_2488.
* L-Homocysteine <=> L-Methionine. 5-Methyltetrahydrofolate + L-Homocysteine <=> Tetrahydrofolate + L-Methionine (R00946, EC 2.1.1.13). Catalysed by 5-methyltetrahydrofolate--homocysteine methyltransferase: Halha_1312.
* 2-(2'-Methylthio)ethylmalic acid <=> 3-(2'-Methylthio)ethylmalic acid (R08620, EC 4.2.1.170). Catalysed by 3-isopropylmalate/(R)-2-methylmalate dehydratase large subunit: Halha_0247.
* 2-Oxo-5-methylthiopentanoic acid <=> Homomethionine. 2-Oxo-5-methylthiopentanoic acid + L-Amino acid <=> Homomethionine + 2-Oxo acid (R08622, EC 2.6.1.-). Catalysed by branched-chain amino acid aminotransferase: Halha_1587.
* D-Glycerate <=> 2-Phospho-D-glycerate. D-Glycerate + ATP <=> 2-Phospho-D-glycerate + ADP (R08572, EC 2.7.1.165). Catalysed by glycerate 2-kinase: Halha_1034.
* 2-Phospho-D-glycerate <=> Phosphoenolpyruvate. 2-Phospho-D-glycerate <=> Phosphoenolpyruvate + H2O (R00658, EC 4.2.1.11). Catalysed by enolase 1/2/3: Halha_2106.
* 2-Phospho-D-glycerate <=> 3-Phospho-D-glycerate (R01518, EC 5.4.2.12). Catalysed by 2,3-bisphosphoglycerate-independent phosphoglycerate mutase: Halha_2107.
* Ammonia <=> Carbamoyl phosphate. ATP + Ammonia + HCO3- <=> ADP + Carbamoyl phosphate + H2O (R00150, EC 2.7.2.2). Catalysed by carbamate kinase: Halha_1064.
* Ammonia <=> L-Glutamine. L-Glutamine + H2O <=> L-Glutamate + Ammonia (R00256, EC 6.3.5.5). Catalysed by carbamoyl-phosphate synthase large subunit: Halha_0767, Halha_0917, Halha_2244; carbamoyl-phosphate synthase small subunit: Halha_0766, Halha_0916.
* L-Proline <=> (S)-1-Pyrroline-5-carboxylate. L-Proline + NAD+ <=> (S)-1-Pyrroline-5-carboxylate + NADH + H+ (R01248, EC 1.5.1.2). Catalysed by pyrroline-5-carboxylate reductase: Halha_0851.
* L-Proline <=> (S)-1-Pyrroline-5-carboxylate. L-Proline + NADP+ <=> (S)-1-Pyrroline-5-carboxylate + NADPH + H+ (R01251, EC 1.5.1.2). Catalysed by pyrroline-5-carboxylate reductase: Halha_0851.
* ATP + Glycerol <=> ADP + sn-Glycerol 3-phosphate (R00847, EC 2.7.1.30). Catalysed by glycerol kinase: Halha_2044.
* Links Glycerol and Glycerone. Glycerol + NAD+ <=> Glycerone + NADH + H+ (R01034, EC 1.1.1.6). Catalysed by glycerol dehydrogenase: Halha_1134.
* Phosphatidate <=> CDP-diacylglycerol. CTP + Phosphatidate <=> Diphosphate + CDP-diacylglycerol (R01799, EC 2.7.7.41). Catalysed by phosphatidate cytidylyltransferase: Halha_0690.
* Phosphatidate <=> 1-Acyl-sn-glycerol 3-phosphate. Phosphatidate + CoA <=> 1-Acyl-sn-glycerol 3-phosphate + Acyl-CoA (R02241, EC 2.3.1.51). Catalysed by 1-acyl-sn-glycerol-3-phosphate acyltransferase: Halha_1401.
* 1,2-Diacyl-sn-glycerol <=> Phosphatidate. ATP + 1,2-Diacyl-sn-glycerol <=> ADP + Phosphatidate (R02240, EC 2.7.1.107). Catalysed by diacylglycerol kinase (ATP): Halha_1885.
* ADP <=> ATP. ATP + NDP <=> ADP + Nucleoside triphosphate (R00331, EC 2.7.4.6). Catalysed by nucleoside-diphosphate kinase: Halha_1199.
* L-Glutamate 5-semialdehyde <=> L-Glutamyl 5-phosphate. L-Glutamate 5-semialdehyde + Orthophosphate + NADP+ <=> L-Glutamyl 5-phosphate + NADPH + H+ (R03313, EC 1.2.1.41). Catalysed by glutamate-5-semialdehyde dehydrogenase: Halha_1979.
* N-Acetyl-L-glutamate 5-semialdehyde <=> N-Acetyl-L-glutamate 5-phosphate. N-Acetyl-L-glutamate 5-semialdehyde + Orthophosphate + NADP+ <=> N-Acetyl-L-glutamate 5-phosphate + NADPH + H+ (R03443, EC 1.2.1.38). Catalysed by N-acetyl-gamma-glutamyl-phosphate reductase: Halha_0754.
* sn-Glycerol 3-phosphate <=> Glycerone phosphate. sn-Glycerol 3-phosphate + NAD+ <=> Glycerone phosphate + NADH + H+ (R00842, EC 1.1.1.94). Catalysed by glycerol-3-phosphate dehydrogenase (NAD(P)+): Halha_1590.
* sn-Glycerol 3-phosphate <=> Glycerone phosphate. sn-Glycerol 3-phosphate + NADP+ <=> Glycerone phosphate + NADPH + H+ (R00844, EC 1.1.1.94). Catalysed by glycerol-3-phosphate dehydrogenase (NAD(P)+): Halha_1590.
* sn-Glycerol 3-phosphate <=> Glycerone phosphate. sn-Glycerol 3-phosphate + FAD <=> Glycerone phosphate + FADH2 (R00848, EC 1.1.5.3). Catalysed by glycerol-3-phosphate dehydrogenase: Halha_2043.
* sn-Glycerol 3-phosphate <=> 1-Acyl-sn-glycerol 3-phosphate. Acyl phosphate + sn-Glycerol 3-phosphate <=> 1-Acyl-sn-glycerol 3-phosphate + Orthophosphate (R12241, EC 2.3.1.275). Catalysed by acyl phosphate:glycerol-3-phosphate acyltransferase: Halha_1591.
* D-Ribulose 5-phosphate <=> D-Xylulose 5-phosphate (R01529, EC 5.1.3.1). Catalysed by ribulose-phosphate 3-epimerase: Halha_0891, Halha_2323, Halha_2327.
* D-Fructose 6-phosphate <=> D-Fructose 1,6-bisphosphate. ATP + D-Fructose 6-phosphate <=> ADP + D-Fructose 1,6-bisphosphate (R00756, EC 2.7.1.11). Catalysed by 6-phosphofructokinase 1: Halha_0398.
* D-Fructose 1,6-bisphosphate <=> Glycerone phosphate + D-Glyceraldehyde 3-phosphate (R01068, EC 4.1.2.13). Catalysed by fructose-bisphosphate aldolase, class II: Halha_2484, Halha_2508.
* D-Glyceraldehyde 3-phosphate <=> Glycerone phosphate (R01015, EC 5.3.1.1). Catalysed by triosephosphate isomerase (TIM): Halha_2108.
* D-Glyceraldehyde 3-phosphate <=> 3-Phospho-D-glyceroyl phosphate. D-Glyceraldehyde 3-phosphate + Orthophosphate + NAD+ <=> 3-Phospho-D-glyceroyl phosphate + NADH + H+ (R01061, EC 1.2.1.12). Catalysed by glyceraldehyde 3-phosphate dehydrogenase (phosphorylating): Halha_2110.
* D-Glyceraldehyde 3-phosphate + D-Fructose 6-phosphate <=> D-Erythrose 4-phosphate + D-Xylulose 5-phosphate. D-Fructose 6-phosphate + D-Glyceraldehyde 3-phosphate <=> D-Erythrose 4-phosphate + D-Xylulose 5-phosphate (R01067, EC 2.2.1.1). Catalysed by transketolase: Halha_1569, Halha_1737, Halha_2221, Halha_2222, Halha_2324.
* D-Glyceraldehyde 3-phosphate + Sedoheptulose 7-phosphate <=> D-Xylulose 5-phosphate + D-Ribose 5-phosphate. Sedoheptulose 7-phosphate + D-Glyceraldehyde 3-phosphate <=> D-Ribose 5-phosphate + D-Xylulose 5-phosphate (R01641, EC 2.2.1.1). Catalysed by transketolase: Halha_1569, Halha_1737, Halha_2221, Halha_2222, Halha_2324.
* D-Ribose 5-phosphate <=> 5-Phospho-alpha-D-ribose 1-diphosphate. ATP + D-Ribose 5-phosphate <=> AMP + 5-Phospho-alpha-D-ribose 1-diphosphate (R01049, EC 2.7.6.1). Catalysed by ribose-phosphate pyrophosphokinase: Halha_0099.
* D-Ribose 5-phosphate <=> D-Ribulose 5-phosphate (R01056, EC 5.3.1.6). Catalysed by ribose 5-phosphate isomerase B: Halha_2472.
* D-Glyceraldehyde 3-phosphate + Sedoheptulose 7-phosphate <=> D-Erythrose 4-phosphate + D-Fructose 6-phosphate. Sedoheptulose 7-phosphate + D-Glyceraldehyde 3-phosphate <=> D-Erythrose 4-phosphate + D-Fructose 6-phosphate (R08575, EC 2.2.1.2). Catalysed by transaldolase: Halha_1570, Halha_1738, Halha_2325.
* D-Fructose 6-phosphate <=> D-Fructose 1,6-bisphosphate. D-Fructose 1,6-bisphosphate + H2O <=> D-Fructose 6-phosphate + Orthophosphate (R00762, EC 3.1.3.11). Catalysed by fructose-1,6-bisphosphatase II: Halha_1874, Halha_2483.
* Indole <=> L-Tryptophan. L-Serine + Indole <=> L-Tryptophan + H2O (R00674, EC 4.2.1.20). Catalysed by tryptophan synthase alpha chain: Halha_0395; tryptophan synthase beta chain: Halha_0394.
* L-Arginine <=> Urea + L-Ornithine. L-Arginine + H2O <=> L-Ornithine + Urea (R00551, EC 3.5.3.1). Catalysed by arginase: Halha_0225.
* Prephenate <=> 3-(4-Hydroxyphenyl)pyruvate. Prephenate + NAD+ <=> 3-(4-Hydroxyphenyl)pyruvate + CO2 + NADH + H+ (R01728, EC 1.3.1.12). Catalysed by prephenate dehydrogenase: Halha_1406.
* Isocitrate <=> 2-Oxoglutarate. Isocitrate + NAD+ <=> 2-Oxoglutarate + CO2 + NADH + H+ (R00709, EC 1.1.1.41). Catalysed by isocitrate dehydrogenase (NAD+): Halha_2299.
* (S)-Malate <=> Fumarate. (S)-Malate <=> Fumarate + H2O (R01082, EC 4.2.1.2). Catalysed by fumarate hydratase subunit alpha: Halha_2035; fumarate hydratase subunit beta: Halha_2034.
* D-Glucose 1-phosphate <=> alpha-D-Glucose 6-phosphate (R00959, EC 5.4.2.2). Catalysed by phosphoglucomutase: Halha_0109.
* alpha-D-Glucose 6-phosphate <=> beta-D-Glucose 6-phosphate (R02739, EC 5.3.1.9). Catalysed by glucose-6-phosphate isomerase: Halha_0490.
* alpha-D-Glucose 6-phosphate <=> beta-D-Fructose 6-phosphate (R02740, EC 5.3.1.9). Catalysed by glucose-6-phosphate isomerase: Halha_0490.
* alpha-D-Glucose 6-phosphate <=> D-Fructose 6-phosphate (R13199, EC 5.3.1.9). Catalysed by glucose-6-phosphate isomerase: Halha_0490.
* D-Glucose 1-phosphate <=> D-Glucose 6-phosphate (R08639, EC 5.4.2.2). Catalysed by phosphoglucomutase: Halha_0109.
* D-Glucose 6-phosphate <=> D-Glucose. ATP + D-Glucose <=> ADP + D-Glucose 6-phosphate (R00299, EC 2.7.1.2). Catalysed by glucokinase: Halha_2127.
* D-Glucose 6-phosphate <=> D-Fructose 6-phosphate (R00771, EC 5.3.1.9). Catalysed by glucose-6-phosphate isomerase: Halha_0490.
* myo-Inositol <=> 2,4,6/3,5-Pentahydroxycyclohexanone. myo-Inositol + NAD+ <=> 2,4,6/3,5-Pentahydroxycyclohexanone + NADH + H+ (R01183, EC 1.1.1.18). Catalysed by myo-inositol 2-dehydrogenase / D-chiro-inositol 1-dehydrogenase: Halha_2503, Halha_2506.
* Starch <=> D-Glucose 1-phosphate. Starch + Orthophosphate <=> Amylose + D-Glucose 1-phosphate (R02111, EC 2.4.1.1). Catalysed by glycogen phosphorylase: Halha_1145, Halha_2348; 4-alpha-glucanotransferase: Halha_0937, Halha_1037; pullulanase: Halha_1659, Halha_1660.
* Starch <=> Maltose + Dextrin. Starch <=> Dextrin + Maltose (R02112, EC 3.2.1.133). Catalysed by cyclomaltodextrinase / maltogenic alpha-amylase / neopullulanase: Halha_2121.
* Maltodextrin <=> Maltose. Maltodextrin + H2O <=> Maltose (R11262, EC 3.2.1.133). Catalysed by cyclomaltodextrinase / maltogenic alpha-amylase / neopullulanase: Halha_2121.
* alpha,alpha-Trehalose <=> D-Glucose. alpha,alpha-Trehalose + Orthophosphate <=> D-Glucose + beta-D-Glucose 1-phosphate (R02727, EC 2.4.1.64). Catalysed by alpha,alpha-trehalose phosphorylase: Halha_1554.
* L-Homoserine <=> O-Succinyl-L-homoserine. Succinyl-CoA + L-Homoserine <=> CoA + O-Succinyl-L-homoserine (R01777, EC 2.3.1.46). Catalysed by homoserine O-succinyltransferase/O-acetyltransferase: Halha_1658.
* L-Threonine <=> Glycine. L-Threonine <=> Glycine + Acetaldehyde (R00751, EC 4.1.2.48). Catalysed by threonine aldolase: Halha_0514.
* L-Threonine <=> 2-Oxobutanoate. L-Threonine <=> 2-Oxobutanoate + Ammonia (R00996, EC 4.3.1.19). Catalysed by threonine dehydratase: Halha_2488.
* Aminofructose 6-phosphate <=> Iminoerythrose 4-phosphate. Aminofructose 6-phosphate + D-Ribose 5-phosphate <=> Iminoerythrose 4-phosphate + Sedoheptulose 7-phosphate (R06590, EC 2.2.1.1). Catalysed by transketolase: Halha_1569, Halha_1737, Halha_2221, Halha_2222, Halha_2324.
* AMP <=> ADP. ATP + AMP <=> 2 ADP (R00127, EC 2.7.4.3). Catalysed by adenylate kinase: Halha_0209.
* IMP <=> 1-(5'-Phosphoribosyl)-5-formamido-4-imidazolecarboxamide. IMP + H2O <=> 1-(5'-Phosphoribosyl)-5-formamido-4-imidazolecarboxamide (R01127, EC 3.5.4.10). Catalysed by phosphoribosylaminoimidazolecarboxamide formyltransferase / IMP cyclohydrolase: Halha_2582.
* IMP <=> Xanthosine 5'-phosphate. IMP + NAD+ + H2O <=> Xanthosine 5'-phosphate + NADH + H+ (R01130, EC 1.1.1.205). Catalysed by IMP dehydrogenase: Halha_0058.
* Xanthosine 5'-phosphate <=> Xanthine. Xanthosine 5'-phosphate + Diphosphate <=> Xanthine + 5-Phospho-alpha-D-ribose 1-diphosphate (R02142, EC 2.4.2.8). Catalysed by hypoxanthine phosphoribosyltransferase: Halha_0132.
* Xanthosine 5'-phosphate <=> Xanthosine. Xanthosine 5'-phosphate + H2O <=> Xanthosine + Orthophosphate (R02719, EC 3.1.3.5). Catalysed by 5'/3'-nucleotidase: Halha_0746; 2',3'-cyclic-nucleotide 2'-phosphodiesterase / 3'-nucleotidase / 5'-nucleotidase: Halha_1664; 5'-nucleotidase / UDP-sugar diphosphatase: Halha_1128.
* Xanthosine <=> Xanthine. Xanthosine + Orthophosphate <=> Xanthine + alpha-D-Ribose 1-phosphate (R02297, EC 2.4.2.1). Catalysed by purine-nucleoside phosphorylase: Halha_0582; purine-nucleoside phosphorylase: Halha_1215.
* L-Asparagine <=> L-Aspartate. L-Asparagine + H2O <=> L-Aspartate + Ammonia (R00485, EC 3.5.1.1). Catalysed by L-asparaginase: Halha_1371.
* Sulfate <=> Adenylyl sulfate. ATP + Sulfate <=> Diphosphate + Adenylyl sulfate (R00529, EC 2.7.7.4). Catalysed by bifunctional enzyme CysN/CysC: Halha_2370; sulfate adenylyltransferase subunit 2: Halha_2375; sulfate adenylyltransferase: Halha_2339.
* L-Asparagine <=> L-Aspartate. ATP + L-Aspartate + L-Glutamine + H2O <=> AMP + Diphosphate + L-Asparagine + L-Glutamate (R00578, EC 6.3.5.4). Catalysed by asparagine synthase (glutamine-hydrolysing): Halha_0810.
* (S)-Lactate <=> Pyruvate. (S)-Lactate + NAD+ <=> Pyruvate + NADH + H+ (R00703, EC 1.1.1.27). Catalysed by L-lactate dehydrogenase: Halha_0300, Halha_0371.
* Ethanol <=> Acetaldehyde. Ethanol + NAD+ <=> Acetaldehyde + NADH + H+ (R00754, EC 1.1.1.1). Catalysed by acetaldehyde dehydrogenase / alcohol dehydrogenase: Halha_0037, Halha_1027.
* 5-Phosphoribosylamine <=> 5-Phospho-alpha-D-ribose 1-diphosphate. 5-Phosphoribosylamine + Diphosphate + L-Glutamate <=> L-Glutamine + 5-Phospho-alpha-D-ribose 1-diphosphate + H2O (R01072, EC 2.4.2.14). Catalysed by amidophosphoribosyltransferase: Halha_2585.
* L-Leucine <=> 4-Methyl-2-oxopentanoate. L-Leucine + 2-Oxoglutarate <=> 4-Methyl-2-oxopentanoate + L-Glutamate (R01090, EC 2.6.1.42). Catalysed by branched-chain amino acid aminotransferase: Halha_1587.
* alpha-D-Glucose <=> beta-D-Glucose (R01602, EC 5.1.3.3). Catalysed by aldose 1-epimerase: Halha_1320, Halha_1735.
* beta-D-Glucose <=> beta-D-Glucose 6-phosphate. ATP + beta-D-Glucose <=> ADP + beta-D-Glucose 6-phosphate (R01600, EC 2.7.1.2). Catalysed by glucokinase: Halha_2127.
* Apo-[acyl-carrier protein] <=> Acyl-carrier protein. CoA + Apo-[acyl-carrier protein] <=> Adenosine 3',5'-bisphosphate + Acyl-carrier protein (R01625, EC 2.7.8.7). Catalysed by holo-[acyl-carrier protein] synthase: Halha_0285.
* alpha-D-Glucose <=> alpha-D-Glucose 6-phosphate. ATP + alpha-D-Glucose <=> ADP + alpha-D-Glucose 6-phosphate (R01786, EC 2.7.1.2). Catalysed by glucokinase: Halha_2127.
* N-Acetylornithine <=> N-Acetyl-L-glutamate 5-semialdehyde. N-Acetylornithine + 2-Oxoglutarate <=> N-Acetyl-L-glutamate 5-semialdehyde + L-Glutamate (R02283, EC 2.6.1.11). Catalysed by acetylornithine/N-succinyldiaminopimelate aminotransferase: Halha_0757.
* Prunasin <=> Mandelonitrile. Prunasin + H2O <=> Mandelonitrile + D-Glucose (R02558, EC 3.2.1.21). Catalysed by beta-glucosidase: Halha_0267; beta-glucosidase: Halha_0257.
* Prunasin <=> Amygdalin. Prunasin + D-Glucose <=> Amygdalin + H2O (R02985, EC 3.2.1.21). Catalysed by beta-glucosidase: Halha_0267; beta-glucosidase: Halha_0257.
* 5-Phosphoribosylamine <=> 5'-Phosphoribosylglycinamide. ATP + 5-Phosphoribosylamine + Glycine <=> ADP + Orthophosphate + 5'-Phosphoribosylglycinamide (R04144, EC 6.3.4.13). Catalysed by phosphoribosylamine---glycine ligase: Halha_2590.
* 5'-Phosphoribosylglycinamide <=> 5'-Phosphoribosyl-N-formylglycinamide. 10-Formyltetrahydrofolate + 5'-Phosphoribosylglycinamide <=> Tetrahydrofolate + 5'-Phosphoribosyl-N-formylglycinamide (R04325, EC 2.1.2.2). Catalysed by phosphoribosylglycinamide formyltransferase 1: Halha_2583.
* 5'-Phosphoribosyl-N-formylglycinamide <=> 2-(Formamido)-N1-(5'-phosphoribosyl)acetamidine. ATP + 5'-Phosphoribosyl-N-formylglycinamide + L-Glutamine + H2O <=> ADP + Orthophosphate + 2-(Formamido)-N1-(5'-phosphoribosyl)acetamidine + L-Glutamate (R04463, EC 6.3.5.3). Catalysed by phosphoribosylformylglycinamidine synthase: Halha_2578.
* 2-(Formamido)-N1-(5'-phosphoribosyl)acetamidine <=> Aminoimidazole ribotide. ATP + 2-(Formamido)-N1-(5'-phosphoribosyl)acetamidine <=> ADP + Orthophosphate + Aminoimidazole ribotide (R04208, EC 6.3.3.1). Catalysed by phosphoribosylformylglycinamidine cyclo-ligase: Halha_2584.
* Aminoimidazole ribotide <=> 5-Carboxyamino-1-(5-phospho-D-ribosyl)imidazole. ATP + Aminoimidazole ribotide + HCO3- <=> ADP + Orthophosphate + 5-Carboxyamino-1-(5-phospho-D-ribosyl)imidazole (R07404, EC 6.3.4.18). Catalysed by 5-(carboxyamino)imidazole ribonucleotide synthase: Halha_2589.
* 5-Carboxyamino-1-(5-phospho-D-ribosyl)imidazole <=> 1-(5-Phospho-D-ribosyl)-5-amino-4-imidazolecarboxylate (R07405, EC 5.4.99.18). Catalysed by 5-(carboxyamino)imidazole ribonucleotide mutase: Halha_2588.
* 1-(5-Phospho-D-ribosyl)-5-amino-4-imidazolecarboxylate <=> 1-(5'-Phosphoribosyl)-5-amino-4-(N-succinocarboxamide)-imidazole. ATP + 1-(5-Phospho-D-ribosyl)-5-amino-4-imidazolecarboxylate + L-Aspartate <=> ADP + Orthophosphate + 1-(5'-Phosphoribosyl)-5-amino-4-(N-succinocarboxamide)-imidazole (R04591, EC 6.3.2.6). Catalysed by phosphoribosylaminoimidazole-succinocarboxamide synthase: Halha_2586.
* 1-(5'-Phosphoribosyl)-5-amino-4-(N-succinocarboxamide)-imidazole <=> 1-(5'-Phosphoribosyl)-5-amino-4-imidazolecarboxamide. 1-(5'-Phosphoribosyl)-5-amino-4-(N-succinocarboxamide)-imidazole <=> Fumarate + 1-(5'-Phosphoribosyl)-5-amino-4-imidazolecarboxamide (R04559, EC 4.3.2.2). Catalysed by adenylosuccinate lyase: Halha_2587, Halha_2596.
* 1-(5'-Phosphoribosyl)-5-amino-4-imidazolecarboxamide <=> 1-(5'-Phosphoribosyl)-5-formamido-4-imidazolecarboxamide. 10-Formyltetrahydrofolate + 1-(5'-Phosphoribosyl)-5-amino-4-imidazolecarboxamide <=> Tetrahydrofolate + 1-(5'-Phosphoribosyl)-5-formamido-4-imidazolecarboxamide (R04560, EC 2.1.2.3). Catalysed by phosphoribosylaminoimidazolecarboxamide formyltransferase / IMP cyclohydrolase: Halha_2582.
* UDP-glucose <=> D-Glucose 1-phosphate. UTP + D-Glucose 1-phosphate <=> Diphosphate + UDP-glucose (R00289, EC 2.7.7.9). Catalysed by UTP--glucose-1-phosphate uridylyltransferase: Halha_2365.
* D-Fructose <=> D-Fructose 6-phosphate. ATP + D-Fructose <=> ADP + D-Fructose 6-phosphate (R00760, EC 2.7.1.4). Catalysed by fructokinase: Halha_0832, Halha_1827.
* UDP-glucose <=> Sucrose 6'-phosphate. UDP-glucose + D-Fructose 6-phosphate <=> UDP + Sucrose 6'-phosphate (R00766, EC 2.4.1.14). Catalysed by sucrose-phosphate synthase: Halha_1826.
* Sucrose <=> D-Fructose. Sucrose + H2O <=> D-Fructose + D-Glucose (R00801, EC 3.2.1.20, 3.2.1.26). Catalysed by alpha-glucosidase: Halha_1433; beta-fructofuranosidase: Halha_0835.
* Sinigrin-6-phosphate + H2O <=> Allyl isothiocyanate + Sulfate + D-Glucose 6-phosphate (R13792, EC 3.2.1.86). Catalysed by 6-phospho-beta-glucosidase: Halha_0028.

Other genes on the map:
* Halha_1422: fatty acid/phospholipid synthesis protein PlsX [K03621; EC 2.3.1.274]

The pathway described above: Biosynthesis of secondary metabolites - Halobacteroides halobius
KEGG pathway hhl01110

Modules complete in this genome:
* Lysine biosynthesis, DAP aminotransferase pathway, aspartate => lysine (M00527)
* Valine/isoleucine biosynthesis, pyruvate => valine / 2-oxobutanoate => isoleucine (M00019)
* Cysteine biosynthesis, serine => cysteine (M00021)
* Shikimate pathway, phosphoenolpyruvate + erythrose-4P => chorismate (M00022)
* Tryptophan biosynthesis, chorismate => tryptophan (M00023)
* Histidine biosynthesis, PRPP => histidine (M00026)
* Threonine biosynthesis, aspartate => homoserine => threonine (M00018)
* Leucine biosynthesis, 2-oxoisovalerate => 2-oxoisocaproate (M00432)
* Siroheme biosynthesis, glutamyl-tRNA => siroheme (M00846)
* dTDP-L-Rha biosynthesis, Glc-1P => dTDP-L-Rha (M00793)
